Peptide metabolism in Dorea formicigenerans 4 6 53AFAA
Subsystem of AGORA2 Dorea formicigenerans 4 6 53AFAA, a genome-scale metabolic model of Dorea formicigenerans 4 6 53AFAA, version 2.01. It holds 19 reactions and 4 genes.

1. alpha-amino acid:NAD+ oxidoreductase (deaminating)
   alpha-Amino acid + H2O + NAD+ <=> 2-Oxocarboxylate + NADH + Ammonium  (cytosol)
   Genes: WP_005338166.1

2. Hydrolysis of L-alanyl-L-aspartate, EC 3.4.11.23
   L-alanyl-L-aspartate + H2O <=> L-alanine + L-aspartate  (cytosol)
   Genes: (HMPREF9457_RS03340 or HMPREF9457_RS08150) or HMPREF9457_RS00435
   MetaNetX MNXR63966

3. Hydrolysis of L-alanyl-L-glutamine, EC 3.4.11.23
   L-alanyl-L-glutamine + H2O <=> L-alanine + L-glutamine  (cytosol)
   Genes: (HMPREF9457_RS03340 or HMPREF9457_RS08150) or HMPREF9457_RS00435
   MetaNetX MNXR63967

4. Hydrolysis of L-alanyl-L-glutamate, EC 3.4.11.23
   L-alanyl-L-glutamate + H2O <=> L-alanine + L-glutamate  (cytosol)
   Genes: (HMPREF9457_RS03340 or HMPREF9457_RS08150) or HMPREF9457_RS00435
   MetaNetX MNXR46338

5. Hydrolysis of L-alanylglycine, EC 3.4.11.23
   L-alanylglycine + H2O <=> L-alanine + Glycine  (cytosol)
   Genes: (HMPREF9457_RS08150 or HMPREF9457_RS03340) or HMPREF9457_RS00435
   MetaNetX MNXR63968

6. Hydrolysis of L-alanyl-L-histidine, EC 3.4.11.23
   L-alanyl-L-histidine + H2O <=> L-alanine + L-histidine  (cytosol)
   Genes: (HMPREF9457_RS08150 or HMPREF9457_RS03340) or HMPREF9457_RS00435
   MetaNetX MNXR63969

7. Hydrolysis of L-alanyl-L-leucine, EC 3.4.11.23
   L-alanyl-L-leucine + H2O <=> L-alanine + L-leucine  (cytosol)
   Genes: (HMPREF9457_RS03340 or HMPREF9457_RS08150) or HMPREF9457_RS00435
   MetaNetX MNXR14387

8. Hydrolysis of L-alanyl-L-threonine, EC 3.4.11.23
   L-alanyl-L-threonine + H2O <=> L-alanine + L-threonine  (cytosol)
   Genes: (HMPREF9457_RS08150 or HMPREF9457_RS03340) or HMPREF9457_RS00435
   MetaNetX MNXR80879

9. Hydrolysis of L-methionyl-L-alanine, EC 3.4.11.23
   H2O + L-methionyl-L-alanine <=> L-alanine + L-methionine  (cytosol)
   Genes: (HMPREF9457_RS08150 or HMPREF9457_RS03340) or HMPREF9457_RS00435
   MetaNetX MNXR80876

10. Hydrolysis of Glycyl-L-methionine, EC 3.4.11.23
   Glycyl-L-methionine + H2O <=> Glycine + L-methionine  (cytosol)
   Genes: (HMPREF9457_RS08150 or HMPREF9457_RS03340) or HMPREF9457_RS00435
   MetaNetX MNXR63965

11. Hydrolysis of Glycyl-L-asparagine, EC 3.4.11.23
   Glycyl-L-asparagine + H2O <=> L-asparagine + Glycine  (cytosol)
   Genes: (HMPREF9457_RS08150 or HMPREF9457_RS03340) or HMPREF9457_RS00435
   MetaNetX MNXR63971

12. Hydrolysis of Glycyl-L-aspartate, EC 3.4.11.23
   Glycyl-L-aspartate + H2O <=> L-aspartate + Glycine  (cytosol)
   Genes: (HMPREF9457_RS08150 or HMPREF9457_RS03340) or HMPREF9457_RS00435
   MetaNetX MNXR63975

13. Hydrolysis of Glycyl-L-glutamine, EC 3.4.11.23
   Glycyl-L-glutamine + H2O <=> L-glutamine + Glycine  (cytosol)
   Genes: (HMPREF9457_RS03340 or HMPREF9457_RS08150) or HMPREF9457_RS00435
   MetaNetX MNXR63972

14. Hydrolysis of Glycyl-L-glutamate, EC 3.4.11.23
   Glycyl-L-glutamate + H2O <=> L-glutamate + Glycine  (cytosol)
   Genes: (HMPREF9457_RS08150 or HMPREF9457_RS03340) or HMPREF9457_RS00435
   MetaNetX MNXR63973

15. Hydrolysis of Glycylleucine, EC 3.4.11.2
   Glycylleucine + H2O <=> Glycine + L-leucine  (cytosol)
   Genes: (HMPREF9457_RS03340 or HMPREF9457_RS08150) or HMPREF9457_RS00435
   MetaNetX MNXR100349

16. Hydrolysis of Glycylphenylalanine, EC 3.4.11.2
   Glycylphenylalanine + H2O <=> Glycine + L-phenylalanine  (cytosol)
   Genes: (HMPREF9457_RS03340 or HMPREF9457_RS08150) or HMPREF9457_RS00435
   MetaNetX MNXR100357

17. Hydrolysis of Prolylglycine, EC 3.4.13.18
   Glycylproline + H2O <=> Glycine + L-proline  (cytosol)
   Genes: (HMPREF9457_RS03340 or HMPREF9457_RS08150) or HMPREF9457_RS00435
   MetaNetX MNXR100360

18. Hydrolysis of Glycyl-L-tyrosine, EC 3.4.11.23
   Glycyl-L-tyrosine + H2O <=> Glycine + L-tyrosine  (cytosol)
   Genes: (HMPREF9457_RS08150 or HMPREF9457_RS03340) or HMPREF9457_RS00435
   MetaNetX MNXR29607

19. Gly-Cys aminopeptidase
   Gly-Cys + H2O => L-cysteine + Glycine  (cytosol)
   Genes: (HMPREF9457_RS03340 or HMPREF9457_RS08150) or HMPREF9457_RS00435
   MetaNetX MNXR29604

Genes: WP_005338166.1, HMPREF9457_RS03340, HMPREF9457_RS08150, HMPREF9457_RS00435